# Folate biosynthesis - Streptomyces sp. PAMC 26508
KEGG pathway strp00790
Organism: Streptomyces sp. PAMC 26508 (Prokaryotes > Bacteria > Actinomycetota > Streptomyces)
The steps and any description are KEGG's general ones. This genome's genes are matched to them by orthology.
Class: Metabolism > Metabolism of cofactors and vitamins

## Tetrahydrofolate biosynthesis, GTP => THF (module M00126, partly present)
1) GTP => Formamidopyrimidine nucleoside triphosphate. GTP + H2O <=> Formamidopyrimidine nucleoside triphosphate (R00428, EC 3.5.4.16). Catalysed by GTP cyclohydrolase IA: F750_3266, F750_6465.
2) Formamidopyrimidine nucleoside triphosphate => 2,5-Diaminopyrimidine nucleoside triphosphate. Formamidopyrimidine nucleoside triphosphate + H2O <=> 2,5-Diaminopyrimidine nucleoside triphosphate + Formate (R05046, EC 3.5.4.16). Catalysed by GTP cyclohydrolase IA: F750_3266, F750_6465.
3) 2,5-Diaminopyrimidine nucleoside triphosphate <=> 2,5-Diamino-6-(5'-triphosphoryl-3',4'-trihydroxy-2'-oxopentyl)-amino-4-oxopyrimidine (R05048, EC 3.5.4.16). Catalysed by GTP cyclohydrolase IA: F750_3266, F750_6465.
4) 2,5-Diamino-6-(5'-triphosphoryl-3',4'-trihydroxy-2'-oxopentyl)-amino-4-oxopyrimidine => 7,8-Dihydroneopterin 3'-triphosphate. 7,8-Dihydroneopterin 3'-triphosphate + H2O <=> 2,5-Diamino-6-(5'-triphosphoryl-3',4'-trihydroxy-2'-oxopentyl)-amino-4-oxopyrimidine (R04639, EC 3.5.4.16). Catalysed by GTP cyclohydrolase IA: F750_3266, F750_6465.
5) 7,8-Dihydroneopterin 3'-triphosphate => Dihydroneopterin phosphate. Reaction R04638. No gene is listed for this step.
6) Dihydroneopterin phosphate => 7,8-Dihydroneopterin. Reaction R04621. No gene is listed for this step.
- Alternative to steps 5-6: 7,8-Dihydroneopterin 3'-triphosphate => 7,8-Dihydroneopterin. 7,8-Dihydroneopterin 3'-triphosphate + 3 H2O <=> 7,8-Dihydroneopterin + 3 Orthophosphate (R04620, EC 3.1.3.1). Catalysed by alkaline phosphatase D: F750_1053, F750_1540, F750_1929, F750_2143.
7) 7,8-Dihydroneopterin => 6-(Hydroxymethyl)-7,8-dihydropterin. 7,8-Dihydroneopterin <=> Glycolaldehyde + 6-(Hydroxymethyl)-7,8-dihydropterin (R03504, EC 4.1.2.25). Catalysed by 7,8-dihydroneopterin aldolase/epimerase/oxygenase: F750_3262.
8) 6-(Hydroxymethyl)-7,8-dihydropterin => 6-Hydroxymethyl-7,8-dihydropterin diphosphate. ATP + 6-(Hydroxymethyl)-7,8-dihydropterin <=> AMP + 6-Hydroxymethyl-7,8-dihydropterin diphosphate (R03503, EC 2.7.6.3). Catalysed by 2-amino-4-hydroxy-6-hydroxymethyldihydropteridine diphosphokinase: F750_3263.
9) From the product of step 7: 6-(Hydroxymethyl)-7,8-dihydropterin => Dihydropteroate. 6-(Hydroxymethyl)-7,8-dihydropterin + 4-Aminobenzoate <=> Dihydropteroate + H2O (R03066, EC 2.5.1.15). Catalysed by dihydropteroate synthase: F750_3260.
10) From the product of step 8: 6-Hydroxymethyl-7,8-dihydropterin diphosphate => Dihydropteroate. 6-Hydroxymethyl-7,8-dihydropterin diphosphate + 4-Aminobenzoate <=> Diphosphate + Dihydropteroate (R03067, EC 2.5.1.15). Catalysed by dihydropteroate synthase: F750_3260.
11) Dihydropteroate => Dihydrofolate. ATP + Dihydropteroate + L-Glutamate <=> ADP + Orthophosphate + Dihydrofolate (R02237, EC 6.3.2.12, 6.3.2.17). Catalysed by dihydrofolate synthase / folylpolyglutamate synthase: F750_2440.
12) Dihydrofolate <=> Tetrahydrofolate. Reaction R00936 or R00939. No gene is listed for this step.

## PreQ1 biosynthesis, GTP => 7-Aminomethyl-7-deazaguanine (module M00988, partly present)
1) GTP => Formamidopyrimidine nucleoside triphosphate. Reaction R00428 (F750_3266, F750_6465), as in step 1 of module M00126.
2) Formamidopyrimidine nucleoside triphosphate => 2,5-Diaminopyrimidine nucleoside triphosphate. Reaction R05046 (F750_3266, F750_6465), as in step 2 of module M00126.
3) 2,5-Diaminopyrimidine nucleoside triphosphate => 2,5-Diamino-6-(5'-triphosphoryl-3',4'-trihydroxy-2'-oxopentyl)-amino-4-oxopyrimidine. Reaction R05048 (F750_3266, F750_6465), as in step 3 of module M00126.
4) 2,5-Diamino-6-(5'-triphosphoryl-3',4'-trihydroxy-2'-oxopentyl)-amino-4-oxopyrimidine => 7,8-Dihydroneopterin 3'-triphosphate. Reaction R04639 (F750_3266, F750_6465), as in step 4 of module M00126.
5) 7,8-Dihydroneopterin 3'-triphosphate => 6-Carboxy-5,6,7,8-tetrahydropterin. 7,8-Dihydroneopterin 3'-triphosphate + H2O <=> 6-Carboxy-5,6,7,8-tetrahydropterin + Acetaldehyde + Triphosphate (R09959, EC 4.1.2.50). Catalysed by 6-pyruvoyltetrahydropterin/6-carboxytetrahydropterin synthase: queD (F750_6467).
6) 6-Carboxy-5,6,7,8-tetrahydropterin => 7-Carboxy-7-carbaguanine. 6-Carboxy-5,6,7,8-tetrahydropterin <=> 7-Carboxy-7-carbaguanine + Ammonia (R10002, EC 4.3.99.3). Catalysed by 7-carboxy-7-deazaguanine synthase: queE (F750_6466).
7) 7-Carboxy-7-carbaguanine => 7-Cyano-7-carbaguanine. Reaction R09978. No gene is listed for this step.
8) 7-Cyano-7-carbaguanine => 7-Aminomethyl-7-carbaguanine. Reaction R07605. No gene is listed for this step.

## Molybdenum cofactor biosynthesis, GTP => molybdenum cofactor (module M00880, partly present)
1) GTP => (8S)-3',8-Cyclo-7,8-dihydroguanosine 5'-triphosphate. GTP + S-Adenosyl-L-methionine + Reduced acceptor <=> (8S)-3',8-Cyclo-7,8-dihydroguanosine 5'-triphosphate + 5'-Deoxyadenosine + L-Methionine + Acceptor (R09394, EC 4.1.99.22). Catalysed by GTP 3',8-cyclase: moaA (F750_1681).
2) (8S)-3',8-Cyclo-7,8-dihydroguanosine 5'-triphosphate => Precursor Z. (8S)-3',8-Cyclo-7,8-dihydroguanosine 5'-triphosphate + H2O <=> Precursor Z + Diphosphate (R11372, EC 4.6.1.17). Catalysed by cyclic pyranopterin monophosphate synthase: moaC (F750_3031).
3) Precursor Z => Molybdopterin. Precursor Z + 2 Thiocarboxy-[sulfur-carrier protein] <=> Molybdopterin + 2 Sulfur-carrier protein (R09395, EC 2.8.1.12). Catalysed by molybdopterin synthase catalytic subunit: moaE (F750_4729).
4) Molybdopterin => Adenylated molybdopterin. Reaction R09726. No gene is listed for this step.
5) Adenylated molybdopterin => Molybdoenzyme molybdenum cofactor. Adenylated molybdopterin + Molybdate <=> Molybdoenzyme molybdenum cofactor + AMP + H2O (R09735, EC 2.10.1.1). Catalysed by molybdopterin molybdotransferase: F750_3032, moeA (F750_3517).

## Further reactions
- GTP => 2,5-Diamino-6-(5-phospho-D-ribosylamino)pyrimidin-4(3H)-one. GTP + 4 H2O <=> Formate + 2,5-Diamino-6-(5-phospho-D-ribosylamino)pyrimidin-4(3H)-one + 2 Orthophosphate (R00425, EC 3.5.4.25). Catalysed by 3,4-dihydroxy 2-butanone 4-phosphate synthase / GTP cyclohydrolase II: F750_1208.
- 7,8-Dihydroneopterin 3'-triphosphate => 6-Pyruvoyltetrahydropterin. 7,8-Dihydroneopterin 3'-triphosphate <=> 6-Pyruvoyltetrahydropterin + Triphosphate (R04286, EC 4.2.3.12). Catalysed by 6-pyruvoyltetrahydropterin/6-carboxytetrahydropterin synthase: queD.
- 7,8-Dihydroneopterin => 7,8-Dihydroxanthopterin. 7,8-Dihydroneopterin + Oxygen <=> 7,8-Dihydroxanthopterin + Formate + Glycolaldehyde (R11037, EC 1.13.11.81). Catalysed by 7,8-dihydroneopterin aldolase/epimerase/oxygenase: F750_3262.
- 7,8-Dihydroneopterin <=> 7,8-Dihydromonapterin (R11073, EC 5.1.99.8). Catalysed by 7,8-dihydroneopterin aldolase/epimerase/oxygenase: F750_3262.
- Tetrahydrofolate <=> THF-L-glutamate. ATP + Tetrahydrofolate + L-Glutamate <=> ADP + Orthophosphate + THF-L-glutamate (R00942, EC 6.3.2.17). Catalysed by dihydrofolate synthase / folylpolyglutamate synthase: F750_2440.
- 4a-Hydroxytetrahydrobiopterin => Dihydrobiopterin. 4a-Hydroxytetrahydrobiopterin <=> Dihydrobiopterin + H2O (R04734, EC 4.2.1.96). Catalysed by 4a-hydroxytetrahydrobiopterin dehydratase: F750_5994.
- Chorismate => 4-Amino-4-deoxychorismate. Chorismate + L-Glutamine <=> 4-Amino-4-deoxychorismate + L-Glutamate (R01716, EC 2.6.1.85). Catalysed by para-aminobenzoate synthetase component II: F750_3550; para-aminobenzoate synthetase component I: F750_1334.
- THF-polyglutamate <=> THF-polyglutamate. ATP + THF-polyglutamate(n) + L-Glutamate <=> ADP + Orthophosphate + THF-polyglutamate(n+1) (R04241, EC 6.3.2.17). Catalysed by dihydrofolate synthase / folylpolyglutamate synthase: F750_2440.

## Other genes on the map
- [EC:3.1.3.1]

## Compounds on the reference map, across all species
GTP; Tetrahydrofolate; 5-Phospho-alpha-D-ribose 1-diphosphate; 4-Hydroxybenzoate; Chorismate; Glycolaldehyde; Dihydrobiopterin; Tetrahydrobiopterin; Dihydrofolate; Folate; 4-Aminobenzoate; Sepiapterin; Dihydropteroate; 5,6,7,8-Tetrahydromethanopterin; 6-(Hydroxymethyl)-7,8-dihydropterin; 2,5-Diamino-6-(5-phospho-D-ribosylamino)pyrimidin-4(3H)-one; Pyrimidodiazepine; 7,8-Dihydrobiopterin; THF-polyglutamate; 6-Pyruvoyltetrahydropterin; 6-Lactoyl-5,6,7,8-tetrahydropterin; 6-Hydroxymethyl-7,8-dihydropterin diphosphate; 7,8-Dihydroneopterin; 7,8-Dihydroneopterin 3'-triphosphate; Formamidopyrimidine nucleoside triphosphate; 2,5-Diaminopyrimidine nucleoside triphosphate; Molybdopterin; Dihydroneopterin phosphate; Neopterin; 7,8-Dihydromethanopterin; 2,5-Diamino-6-(5'-triphosphoryl-3',4'-trihydroxy-2'-oxopentyl)-amino-4-oxopyrimidine; Biopterin; THF-L-glutamate; 4-Amino-4-deoxychorismate; 4a-Hydroxytetrahydrobiopterin; 7-Cyano-7-carbaguanine; 7-Aminomethyl-7-carbaguanine; Molybdoenzyme molybdenum cofactor; Precursor Z; Tetrahydrosarcinapterin; Adenylated molybdopterin; Guanylyl molybdenum cofactor; 6-Carboxy-5,6,7,8-tetrahydropterin; 7-Carboxy-7-carbaguanine; L-threo-Tetrahydrobiopterin; 4-(beta-D-Ribofuranosyl)aniline 5'-phosphate; N-[(7,8-Dihydropterin-6-yl)methyl]-4-(beta-D-ribofuranosyl)aniline 5'-phosphate; 7,8-Dihydroneopterin 2'-phosphate; 7,8-Dihydroneopterin 2',3'-cyclic phosphate; 5,6,7,8-Tetrahydromonapterin; 7,8-Dihydromonapterin; 7,8-Dihydroxanthopterin; 7,8-Dihydromonapterin 3'-triphosphate; 4-(beta-D-Ribofuranosyl)phenol 5'-phosphate; (8S)-3',8-Cyclo-7,8-dihydroguanosine 5'-triphosphate; Cytidylyl molybdenum cofactor; Thio-molybdenum cofactor; 6-(1'-Hydroxy-2'-oxopropyl)-tetrahydropterin

## Related pathways
- Purine metabolism; Benzoate degradation; Phenylalanine, tyrosine and tryptophan biosynthesis; One carbon pool by folate; Methane metabolism
